One subsystem of filtered-Reactions.tbl (DriesClose/Validation-PaRMMoSaHN), a genome-scale metabolic model of an organism or community that the file does not name: 3 reactions and 2 genes.

1. putrescine:2-oxoglutarate aminotransferase, EC 2.6.1.82
   2-Oxoglutarate + Putrescine -> L-Glutamate + 4-Aminobutanal  (cytosol)
   Genes: OCPOBL_27425
   KEGG R01155; MetaNetX MNXR103337

2. rxn05118, EC 2.6.1.82
   4-Aminobutanal <-> H2O + 1-Pyrroline  (cytosol)
   Genes: OCPOBL_27425
   KEGG R07408; MetaNetX MNXR103470

3. glutarate-semialdehyde:NAD+ oxidoreductase, EC 1.2.1.20
   H2O + NAD + 5-Oxopentanoate <-> 2 H+ + NADH + Glutarate  (cytosol)
   Genes: OCPOBL_13455
   KEGG R02401; MetaNetX MNXR102248

Genes: OCPOBL_27425, OCPOBL_13455

Subsystem: L-lysine degradation I